KBase model GCF_000271665.2: Propanoate metabolism
Organism: Pelosinus fermentans JBW45
8 reactions and 20 genes.
The model file names no subsystems; reactions are grouped by the subsystem or pathway that their identifiers have in BiGG, VMH, KEGG or MetaCyc, so a group may be only a fragment of its pathway.

1. 2-Methyl-3-oxopropanoate:NAD+ oxidoreductase (CoA-propanoylating), EC 1.2.1.27
   NAD + CoA + 3-Oxo-2-methylpropanoate ⇌ NADH + CO2 + Propionyl-CoA  (cytosol)
   Genes: JBW_RS07015
   KEGG R00922

2. propanoyl-CoA:formate C-propanoyltransferase, EC 2.3.1.-, 2.3.1.54
   CoA + 2-Oxobutyrate ⇌ Formate + Propionyl-CoA  (cytosol)
   Genes: JBW_RS15265 and JBW_RS04870 and JBW_RS15310 and JBW_RS20895 and JBW_RS20725 and JBW_RS15920
   KEGG R06987

3. propanoyl-CoA:phosphate propanoyltransferase, EC 2.3.1.-, 2.3.1.222, 2.3.1.8
   Phosphate + Propionyl-CoA ⇌ CoA + Propionyl phosphate  (cytosol)
   Genes: JBW_RS04230
   KEGG R00921

4. ATP:propanoate phosphotransferase, EC 2.7.2.1, 2.7.2.15
   ATP + Propionate ⇌ ADP + Propionyl phosphate  (cytosol)
   Genes: JBW_RS10510
   KEGG R01353

5. Propane-1,2-diol hydro-lyase, EC 4.2.1.28
   1,2-Propanediol → H2O + Propanal  (cytosol)
   Genes: JBW_RS16345 or JBW_RS16335 or JBW_RS16340
   KEGG R02376

6. (S)-methylmalonyl-CoA carboxy-lyase (propanoyl-CoA-forming), EC 4.1.1.41, 4.1.1.94, 7.2.4.3
   H+ + D-methylmalonyl-CoA → CO2 + Propionyl-CoA  (cytosol)
   Genes: JBW_RS06890
   KEGG R00923

7. glycerone-phosphate phosphate-lyase (methylglyoxal-forming), EC 4.2.3.3
   Glycerone-phosphate → Phosphate + 2-Oxopropanal  (cytosol)
   Genes: JBW_RS00160
   KEGG R01016

8. Acetoacetyl-CoA:acetate CoA-transferase, EC 2.8.3.-, 2.8.3.8
   Acetate + Acetoacetyl-CoA ⇌ Acetyl-CoA + Acetoacetate  (cytosol)
   Genes: JBW_RS07025 and JBW_RS20395 and JBW_RS08940 and JBW_RS16185 and JBW_RS00370 and JBW_RS05710
   KEGG R01359